Nostoc-punctiforme (paromita98/RECONSTRUCTION-OF-GENOME-SCALE-METABOLIC-MODEL): taurine biosynthesis II
Organism: Nostoc punctiforme
3 reactions and 1 gene.

- H+ + O2 + NADPH + N,N-Dimethylaniline <=> H2O + NADP + N,N-Dimethylaniline N-oxide in the cytosol. N,N-dimethylaniline,NADPH:oxygen oxidoreductase(N-oxide-forming) (EC 1.14.13.8, 1.13.12.11), encoded by NC_010628_1_2520117_2518579.
- O2 + NADH + (CH3)3N => H2O + NAD + (CH3)3NO in the cytosol. N,N,N-trimethylamine,NADPH:oxygen oxidoreductase (N-oxide-forming) (EC 1.14.13.8, 1.13.12.11), encoded by NC_010628_1_2520117_2518579.
- O2 + NADPH + Tamoxifen <=> H2O + NADP + Tamoxifen N-oxide in the cytosol. tamoxifen,NADPH:oxygen oxidoreductase (N-oxide-forming) (EC 1.14.13.8, 1.13.12.11), encoded by NC_010628_1_2520117_2518579.